One subsystem of Path2Models BMID000000142105, a genome-scale metabolic model of Acidovorax sp. KKS102: 74 reactions and 63 genes.
The model assigns no subsystems; reactions are grouped by the KEGG pathway of their KEGG reaction, so a group may be only a fragment of its pathway. Arrows are two-way because the pipeline did not curate directions.

- pyruvate + ATP <-> H(+) + ADP + phosphoenolpyruvate in the intracellular. ATP:pyruvate 2-O-phosphotransferase (EC 2.7.1.40), encoded by C380_22625 or C380_08370 or C380_08200 or C380_17060 or C380_17065.
- H(+) + pyruvate + GTP <-> H(+) + GDP(2-) + phosphoenolpyruvate in the intracellular. GTP:pyruvate 2-O-phosphotransferase (EC 2.7.1.40), encoded by C380_22625 or C380_08370.
- thioredoxin + GDP(2-) <-> thioredoxin disulfide + H2O + dGDP in the intracellular. 2'-Deoxyguanosine 5'-diphosphate:oxidized-thioredoxin 2'-oxidoreductase (EC 1.17.4.1), encoded by C380_02370 or C380_19835 or C380_19840.
- dGDP + ADP <-> ATP + dGMP(2-) in the intracellular. ATP:dGMP phosphotransferase (EC 2.7.4.12, 2.7.4.8), encoded by C380_04945.
- H2O + dGMP(2-) <-> 2'-deoxyguanosine + phosphate in the intracellular. 2'-Deoxyguanosine 5'-monophosphate phosphohydrolase (EC 3.1.3.2, 3.1.3.31, 3.1.3.5, 3.1.3.6, 3.6.1.11), encoded by C380_08340 or C380_09030 or C380_20005.
- H2O + dGTP(3-) <-> H(+) + triphosphate(4-) + 2'-deoxyguanosine in the intracellular. dGTP triphosphohydrolase (EC 3.1.5.1), encoded by C380_04310.
- H(+) + dGMP(2-) + ADP <-> ATP + 2'-deoxyguanosine in the intracellular. ATP:deoxyguanosine 5'-phosphotransferase (EC 2.7.1.113, 2.7.1.74), encoded by C380_08340 or C380_09030 or C380_20005.
- H2O + dGTP(3-) <-> H(+) + diphosphate(3-) + dGMP(2-) in the intracellular. 2'-Deoxyguanosine 5'-triphosphate diphosphohydrolase (EC 3.5.4.25, 3.6.1.-, 3.6.1.19, 3.6.1.23, 3.6.1.55, 3.6.1.56), encoded by C380_04970.
- H2O + L-glutamine zwitterion + 5-phosphoribosyl diphosphate <-> diphosphate(3-) + 5-phosphonato-D-ribosylaminium(1-) + L-glutamate in the intracellular. 5-phosphoribosylamine:diphosphate phospho-alpha-D-ribosyltransferase (glutamate-amidating) (EC 2.4.2.14), encoded by C380_13765.
- H2O + 5'-xanthylate(2-) + ATP + L-glutamine zwitterion <-> 2 H(+) + diphosphate(3-) + GMP(3-) + AMP + L-glutamate in the intracellular. Xanthosine-5'-phosphate:L-glutamine amido-ligase (AMP-forming) (EC 6.3.4.1, 6.3.5.2), encoded by C380_14650.
- H2O + ATP + L-glutamine zwitterion + N(2)-formyl-N(1)-(5-phospho-D-ribosyl)glycinamide(2-) <-> H(+) + 2-(Formamido)-N1-(5-prime-phosphoribosyl)acetamidine + ADP + L-glutamate + phosphate in the intracellular. 5'-Phosphoribosylformylglycinamide:L-glutamine amido-ligase (ADP-forming) (EC 6.3.5.3), encoded by C380_09985.
- H(+) + ATP + 2-(Formamido)-N1-(5-prime-phosphoribosyl)acetamidine <-> H(+) + 5-amino-1-(5-phosphonato-D-ribosyl)imidazol-3-ium + ADP + phosphate in the intracellular. 2-(Formamido)-N1-(5-phosphoribosyl)acetamidine cyclo-ligase (ADP-forming) (EC 6.3.3.1), encoded by C380_18560.
- 2 H(+) + 5-carboxylatoamino-1-(5-O-phosphonato-D-ribosyl)imidazole(3-) + ADP + phosphate <-> ATP + 5-amino-1-(5-phosphonato-D-ribosyl)imidazol-3-ium + bicarbonate in the intracellular. 5-amino-1-(5-phospho-D-ribosyl)imidazole:carbon-dioxide ligase (ADP-forming) (EC 6.3.4.18), encoded by C380_22495.
- 2 H(+) + GMP(3-) + NADPH <-> IMP(2-) + NH4(+) + NADP(+) in the intracellular. inosine-5'-phosphate:NADP+ oxidoreductase (aminating) (EC 1.6.6.8, 1.7.1.7), encoded by C380_06840.
- H(+) + IMP(2-) + L-aspartate(1-) + GTP <-> 2 H(+) + GDP(2-) + N(6)-(1,2-dicarboxylatoethyl)-AMP(4-) + phosphate in the intracellular. IMP:L-aspartate ligase (GDP-forming) (EC 6.3.4.4), encoded by C380_08450.
- AMP + fumarate(2-) <-> N(6)-(1,2-dicarboxylatoethyl)-AMP(4-) in the intracellular. N6-(1,2-dicarboxyethyl)AMP AMP-lyase (fumarate-forming) (EC 4.3.2.2), encoded by C380_23210.
- H(+) + GMP(3-) + ATP <-> GDP(2-) + ADP in the intracellular. ATP:GMP phosphotransferase (EC 2.7.4.8), encoded by C380_04945.
- A 3'-phosphopolynucleotide + phosphate <-> GDP(2-) + A 3'-phosphopolynucleotide in the intracellular. polyribonucleotide:phosphate guanylyltransferase (EC 2.7.7.8), encoded by C380_07615.
- A 3'-phosphopolynucleotide + phosphate <-> A 3'-phosphopolynucleotide + ADP in the intracellular. polyribonucleotide:phosphate adenylyltransferase (EC 2.7.7.8), encoded by C380_07615.
- ATP + A 3'-phosphopolynucleotide <-> diphosphate(3-) + A 3'-phosphopolynucleotide in the intracellular. ATP:polynucleotide adenylyltransferase (EC 2.7.7.19, 2.7.7.48, 2.7.7.6), encoded by C380_02120 or C380_02125 or C380_04940 or C380_21835.
- A 3'-phosphopolynucleotide + GTP <-> diphosphate(3-) + A 3'-phosphopolynucleotide in the intracellular. GTP:RNA guanylyltransferase (DNA-directed) (EC 2.7.7.48, 2.7.7.6), encoded by C380_02120 or C380_02125 or C380_04940 or C380_21835.
- diphosphate(3-) + DNA <-> dATP + DNA in the intracellular. Deoxyadenosine 5'-triphosphate:DNA deoxynucleotidyltransferase (DNA-directed) (EC 2.7.7.7), encoded by C380_00010 or C380_00180 or C380_06880 or C380_09350 or C380_10690 or C380_10950 or C380_11345 or C380_12710 or C380_22415.
- ATP + dADP <-> dATP + ADP in the intracellular. ATP:dADP phosphotransferase (EC 2.7.4.6), encoded by C380_08370 or C380_22625.
- pyruvate + dATP <-> H(+) + dADP + phosphoenolpyruvate in the intracellular. dATP:pyruvate 2-O-phosphotransferase (EC 2.7.1.40), encoded by C380_22625 or C380_08370.
- thioredoxin + ADP <-> thioredoxin disulfide + H2O + dADP in the intracellular. 2'-Deoxyadenosine 5'-diphosphate:oxidized-thioredoxin 2'-oxidoreductase (EC 1.17.4.1), encoded by C380_02370 or C380_19835 or C380_19840.
- dADP + ADP <-> ATP + dAMP in the intracellular. ATP:dAMP phosphotransferase (EC 2.7.4.11, 2.7.4.3), encoded by C380_12660.
- H2O + dAMP <-> 2'-deoxyadenosine + phosphate in the intracellular. 2'-Deoxyadenosine 5'-monophosphate phosphohydrolase (EC 3.1.3.5), encoded by C380_08340 or C380_09030 or C380_20005.
- H(+) + H2O + 2'-deoxyadenosine <-> NH4(+) + 2'-deoxyinosine in the intracellular. Deoxyadenosine aminohydrolase (EC 3.5.4.17, 3.5.4.4), encoded by C380_05470.
- H(+) + H2O + adenosine <-> NH4(+) + inosine in the intracellular. Adenosine aminohydrolase (EC 3.5.4.4), encoded by C380_05470.
- inosine + phosphate <-> IMP(2-) + H2O in the intracellular. Inosine 5'-monophosphate phosphohydrolase (EC 3.1.3.1, 3.1.3.31, 3.1.3.5), encoded by C380_08340 or C380_09030 or C380_20005.
- H(+) + NADH(2-) + 5'-xanthylate(2-) <-> IMP(2-) + H2O + NAD(+) in the intracellular. IMP:NAD+ oxidoreductase (EC 1.1.1.205), encoded by C380_14665.
- H2O + ITP(3-) <-> H(+) + diphosphate(3-) + IMP(2-) in the intracellular. Inosine 5'-triphosphate pyrophosphohydrolase (EC 3.6.1.-, 3.6.1.19, 3.6.1.8), encoded by C380_04970.
- IMP(2-) + H2O <-> 5-formamido-1-(5-phospho-D-ribosyl)imidazole-4-carboxamide(2-) in the intracellular. IMP 1,2-hydrolase (decyclizing) (EC 2.1.2.3, 3.5.4.10), encoded by C380_19705.
- 10-formyltetrahydrofolate(2-) + 5-amino-1-(5-phospho-D-ribosyl)imidazole-4-carboxamide(2-) <-> 5-formamido-1-(5-phospho-D-ribosyl)imidazole-4-carboxamide(2-) + (6S)-5,6,7,8-tetrahydrofolate in the intracellular. 10-Formyltetrahydrofolate:5'-phosphoribosyl-5-amino-4-imidazolecarboxamide formyltransferase (EC 2.1.2.3), encoded by C380_19705 or C380_02940 or C380_06645.
- ATP + 5-amino-1-(5-phospho-D-ribosyl)imidazole-4-carboxamide(2-) + formate <-> 5-formamido-1-(5-phospho-D-ribosyl)imidazole-4-carboxamide(2-) + ADP + phosphate in the intracellular. 5-formaminoimidazole-4-carboxamide-1-beta-D-ribofuranosyl 5'-monophosphate synthetase (EC 6.3.4.-), encoded by C380_19705.
- H(+) + N(2)-formyl-N(1)-(5-phospho-D-ribosyl)glycinamide(2-) + (6S)-5,6,7,8-tetrahydrofolate <-> 10-formyltetrahydrofolate(2-) + N(1)-(5-phospho-D-ribosyl)glycinamide(1-) in the intracellular. 10-Formyltetrahydrofolate:5'-phosphoribosylglycinamide formyltransferase (EC 2.1.2.2), encoded by C380_02940 or C380_06645 or C380_19705.
- H(+) + N(1)-(5-phospho-D-ribosyl)glycinamide(1-) + ADP + phosphate <-> glycine + ATP + 5-phosphonato-D-ribosylaminium(1-) in the intracellular. 5-Phospho-D-ribosylamine:glycine ligase (ADP-forming) (EC 6.3.4.13), encoded by C380_12810.
- adenine + 5-phosphoribosyl diphosphate <-> diphosphate(3-) + AMP in the intracellular. AMP:diphosphate phospho-D-ribosyltransferase (EC 2.4.2.7, 2.4.2.8), encoded by C380_23865.
- 2 H(+) + diphosphate(3-) + GMP(3-) + AMP <-> NH4(+) + 5'-xanthylate(2-) + ATP in the intracellular. Xanthosine-5'-phosphate:ammonia ligase (AMP-forming) (EC 6.3.4.1, 6.3.5.2), encoded by C380_14650.
- 2 H(+) + urea + H2O <-> CO(2) + 2 NH4(+) in the intracellular. Urea amidohydrolase (EC 3.5.1.5), encoded by C380_05040 or C380_05045 or C380_05055.
- H2O + 5'-xanthylate(2-) <-> xanthosine + phosphate in the intracellular. Xanthosine 5'-phosphate phosphohydrolase (EC 3.1.3.5), encoded by C380_08340 or C380_09030 or C380_20005.
- H(+) + diphosphate(3-) + 5'-xanthylate(2-) <-> XTP(3-) + H2O in the intracellular. XTP pyrophosphohydrolase (EC 3.6.1.-, 3.6.1.19), encoded by C380_04970.
- diphosphate(3-) + DNA <-> dGTP(3-) + DNA in the intracellular. Deoxyguanosine 5'-triphosphate:DNA deoxynucleotidyltransferase (DNA-directed) (EC 2.7.7.7), encoded by C380_00010 or C380_00180 or C380_06880 or C380_09350 or C380_10690 or C380_10950 or C380_11345 or C380_12710 or C380_22415.
- H(+) + ATP + dGDP <-> dGTP(3-) + ADP in the intracellular. ATP:dGDP phosphotransferase (EC 2.7.4.6), encoded by C380_08370 or C380_22625.
- pyruvate + dGTP(3-) <-> H(+) + dGDP + phosphoenolpyruvate in the intracellular. dGTP:pyruvate 2-O-phosphotransferase (EC 2.7.1.40), encoded by C380_22625 or C380_08370.
- H(+) + ATP + sulfate <-> diphosphate(3-) + adenosine 5'-phosphosulfate in the intracellular. ATP:sulfate adenylyltransferase (EC 2.7.7.4), encoded by C380_10175.
- H2O + GTP <-> H(+) + diphosphate(3-) + GMP(3-) in the intracellular. GTP diphosphohydrolase (diphosphate-forming) (EC 3.5.4.25, 3.6.1.19, 3.6.1.55, 3.6.1.8, 3.6.1.9), encoded by C380_04970.
- guanosine + phosphate <-> GMP(3-) + H2O in the intracellular. Guanosine 5'-monophosphate phosphohydrolase (EC 3.1.3.1, 3.1.3.2, 3.1.3.25, 3.1.3.31, 3.1.3.5, 3.1.3.6, 3.6.1.11), encoded by C380_08340 or C380_09030 or C380_20005.
- guanine + 5-phosphoribosyl diphosphate <-> diphosphate(3-) + GMP(3-) in the intracellular. GMP:diphosphate 5-phospho-alpha-D-ribosyltransferase (EC 2.4.2.22, 2.4.2.7, 2.4.2.8), encoded by C380_23865.
- dITP + H2O <-> H(+) + diphosphate(3-) + dIMP in the intracellular. 2'-Deoxyinosine-5'-triphosphate pyrophosphohydrolase (EC 3.6.1.-, 3.6.1.19), encoded by C380_04970.
- 5-phosphoribosyl diphosphate + 5-amino-4-imidazolecarboxyamide <-> diphosphate(3-) + 5-amino-1-(5-phospho-D-ribosyl)imidazole-4-carboxamide(2-) in the intracellular. 1-(5'-Phosphoribosyl)-5-amino-4-imidazolecarboxamide:pyrophosphate phosphoribosyltransferase (EC 2.4.2.7), encoded by C380_23865.
- (2S)-2-[5-amino-1-(5-O-phosphonato-beta-D-ribosyl)imidazole-4-carboxamido]succinate <-> 5-amino-1-(5-phospho-D-ribosyl)imidazole-4-carboxamide(2-) + fumarate(2-) in the intracellular. 1-(5'-Phosphoribosyl)-5-amino-4-(N-succinocarboxamide)-imidazole AMP-lyase (EC 4.3.2.2), encoded by C380_23210.
- H2O + hypoxanthine + NAD(+) <-> H(+) + NADH(2-) + 9H-xanthine in the intracellular. hypoxanthine:NAD+ oxidoreductase (EC 1.1.1.204, 1.17.1.4), encoded by C380_05430 or C380_05435.
- H(+) + NADH(2-) + 7,9-dihydro-1H-purine-2,6,8(3H)-trione <-> 9H-xanthine + H2O + NAD(+) in the intracellular. xanthine:NAD+ oxidoreductase (EC 1.1.1.204, 1.17.1.4), encoded by C380_05430 or C380_05435.
- H2O + hypoxanthine + dioxygen <-> 9H-xanthine + hydrogen peroxide in the intracellular. Hypoxanthine:oxygen oxidoreductase (EC 1.17.1.4, 1.17.3.2, 1.2.3.11), encoded by C380_05430 or C380_05435.
- hydrogen peroxide + 7,9-dihydro-1H-purine-2,6,8(3H)-trione <-> 9H-xanthine + H2O + dioxygen in the intracellular. Xanthine:oxygen oxidoreductase (EC 1.17.3.2), encoded by C380_05430 or C380_05435.
- H(+) + dAMP + ADP <-> ATP + 2'-deoxyadenosine in the intracellular. ATP:deoxyadenosine 5'-phosphotransferase (EC 2.7.1.74, 2.7.1.76), encoded by C380_08340 or C380_09030 or C380_20005.
- H(+) + GTP + ADP <-> ATP + GDP(2-) in the intracellular. ATP:GDP phosphotransferase (EC 2.7.4.6, 2.7.4.8), encoded by C380_08370 or C380_22625.
- H(+) + AMP + 5-phosphoribosyl diphosphate <-> ATP + D-ribose 5-phosphate in the intracellular. ATP:D-ribose-5-phosphate diphosphotransferase (EC 2.7.6.1), encoded by C380_04875 or C380_06030 or C380_11605.
- adenine + D-ribose 5-phosphate <-> AMP + H2O in the intracellular. AMP phosphoribohydrolase (EC 3.2.2.4), encoded by C380_21445.
- H(+) + (2S)-2-[5-amino-1-(5-O-phosphonato-beta-D-ribosyl)imidazole-4-carboxamido]succinate + ADP + phosphate <-> ATP + L-aspartate(1-) + 5-amino-1-(5-phosphonato-D-ribosyl)imidazole-4-carboxylate in the intracellular. 1-(5-Phosphoribosyl)-5-amino-4-carboxyimidazole:L-aspartate ligase (ADP-forming) (EC 6.3.2.6), encoded by C380_22480.
- 5-amino-1-(5-phosphonato-D-ribosyl)imidazole-4-carboxylate <-> 5-carboxylatoamino-1-(5-O-phosphonato-D-ribosyl)imidazole(3-) in the intracellular. 5-carboxyamino-1-(5-phospho-D-ribosyl)imidazole carboxymutase (EC 5.4.99.18), encoded by C380_22490.
- ATP + ADP <-> ATP + ADP in the intracellular. ATP:ADP phosphatransferase (EC 2.4.2.12, 2.7.4.6, 3.6.4.10), encoded by C380_08370 or C380_22625.
- AMP + ATP <-> 2 ADP in the intracellular. ATP:AMP phosphotransferase (EC 2.7.4.3), encoded by C380_12660.
- H(+) + AMP + ADP <-> adenosine + ATP in the intracellular. ATP:adenosine 5'-phosphotransferase (EC 2.7.1.20, 2.7.1.74), encoded by C380_19850 or C380_08340 or C380_09030 or C380_20005.
- adenosine + phosphate <-> AMP + H2O in the intracellular. Adenosine 5'-monophosphate phosphohydrolase (EC 3.1.3.1, 3.1.3.2, 3.1.3.31, 3.1.3.5, 3.1.3.6, 3.6.1.11, 3.6.1.5, 3.6.1.9), encoded by C380_08340 or C380_09030 or C380_20005 or C380_19850.
- H(+) + ATP + IDP <-> ITP(3-) + ADP in the intracellular. ATP:IDP phosphotransferase (EC 2.7.4.6), encoded by C380_08370.
- H(+) + 5-hydroxy-2-oxo-4-ureido-2,5-dihydro-1H-imidazole-5-carboxylate <-> 5-hydroxyisouric acid + H2O in the intracellular. 5-hydroxyisourate amidohydrolase (EC 3.5.2.17), encoded by C380_05385.
- 2 H(+) + guanosine 3',5'-bis(diphosphate) + phosphate <-> H(+) + guanosine 3'-diphosphate 5'-triphosphate + H2O in the intracellular. guanosine 3'-diphosphate 5'-triphosphate 5'-phosphohydrolase (EC 3.6.1.11, 3.6.1.40), encoded by C380_09270.
- H(+) + AMP + guanosine 3'-diphosphate 5'-triphosphate <-> ATP + GTP in the intracellular. ATP:GTP 3'-diphosphotransferase (EC 2.7.6.5), encoded by C380_04935 or C380_15170.
- 2 H(+) + 2 ADP <-> P(1),P(4)-bis(5'-adenosyl) tetraphosphate(4-) + H2O in the intracellular. P1,P4-bis(5'-adenosyl)-tetraphosphate nucleotidebisphosphohydrolase (EC 3.6.1.41), encoded by C380_18800.
- H2O + 2',3'-cyclic GMP <-> H(+) + 3'-GMP in the intracellular. 2',3'-Cyclic GMP 3'-nucleotidohydrolase (EC 3.1.4.16), encoded by C380_05560.
- H2O + 2',3'-cyclic AMP <-> H(+) + 3'-AMP in the intracellular. 2',3'-Cyclic AMP 3'-nucleotidohydrolase (EC 3.1.4.16), encoded by C380_05560.
- dIDP + ATP <-> dITP + ADP in the intracellular. ATP:dIDP phosphotransferase (EC 2.7.4.6), encoded by C380_08370.

Genes: C380_22625, C380_08370, C380_08200, C380_17060, C380_17065, C380_04875, C380_06030, C380_11605, C380_02370, C380_19835, C380_19840, C380_13765, C380_12810, C380_02940, C380_06645, C380_19705, C380_18560, C380_23210, C380_22480, C380_07615, C380_02120, C380_02125, C380_04940, C380_21835, C380_00010, C380_00180, C380_06880, C380_09350, C380_10690, C380_10950, C380_11345, C380_12710, C380_22415, C380_12660, C380_08450, C380_08340, C380_09030, C380_20005, C380_19850, C380_23865, C380_05470, C380_21445, C380_06840, C380_14665, C380_14650, C380_04945, C380_05040, C380_05045, C380_05055, C380_05385, C380_09270, C380_04935, C380_15170, C380_18800, C380_10175, C380_05430, C380_05435, C380_09985, C380_04970, C380_05560, C380_04310, C380_22495, C380_22490

Subsystem: Purine metabolism